One subsystem of AGORA2 Treponema denticola ATCC 33520, a genome-scale metabolic model of Treponema denticola ATCC 33520, version 2.01: 3 reactions and 3 genes.

reaction | equation | compartment | EC | gene rule | PMID
5-Nucleotidase (dTMP) | H2O + NMN => phosphate + N-Ribosylnicotinamide | cytosol | 3.1.3.35, 3.1.3.5, 3.1.3.89 | HMPREF9722_RS05375 | -
Riboflavin Kinase | ATP + Riboflavin => ADP + FMN + H+ | cytosol | 2.7.1.26 | (HMPREF9722_RS10890 or HMPREF9722_RS02585) and (HMPREF9722_RS02585 or HMPREF9722_RS10890) | -
FMN Adenylyltransferase | ATP + FMN + H+ => FAD + Diphosphate | cytosol | 2.7.7.2 | (HMPREF9722_RS02585 or HMPREF9722_RS10890) and (HMPREF9722_RS10890 or HMPREF9722_RS02585) | -

Genes: HMPREF9722_RS02585, HMPREF9722_RS10890, HMPREF9722_RS05375

Subsystem: Vitamin B2 metabolism